Xylene degradation in Xanthomonas campestris pv. campestris (strain 8004)
Subsystem of Path2Models BMID000000141942, a genome-scale metabolic model of Xanthomonas campestris pv. campestris (strain 8004). It holds 9 reactions and 7 genes.
The model assigns no subsystems; reactions are grouped by the KEGG pathway of their KEGG reaction, so a group may be only a fragment of its pathway. Arrows are two-way because the pipeline did not curate directions.

- H2O + 2-Hydroxy-2,4-pentadienoate <=> 4-hydroxy-2-oxopentanoate in the intracellular. R02601 (EC 4.2.1.-, 4.2.1.80), encoded by XC_0154 or MetaCyc_GCQG_151_MONOMER. KEGG R02601.
- pyruvate + acetaldehyde <=> 4-hydroxy-2-oxopentanoate in the intracellular. 4-hydroxy-2-oxopentanoate pyruvate-lyase (acetaldehyde-forming) (EC 4.1.3.39), encoded by MetaCyc_GCQG_1108_MONOMER. KEGG R00750.
- H2O + m-tolualdehyde + NADP(+) <=> H(+) + H(+) + m-toluate + NADPH in the intracellular. R05664 (EC 1.2.1.28, 1.2.1.7), encoded by XC_0366. KEGG R05664.
- H2O + NADP(+) + o-tolualdehyde <=> H(+) + H(+) + NADPH + o-toluate in the intracellular. R05663 (EC 1.2.1.28, 1.2.1.7), encoded by XC_0366. KEGG R05663.
- H2O + p-tolualdehyde + NADP(+) <=> H(+) + H(+) + p-toluate + NADPH in the intracellular. p-Methylbenzaldehyde:NADP+ oxidoreductase (EC 1.2.1.28, 1.2.1.7), encoded by XC_0366. KEGG R05289.
- H(+) + NADH(2-) + dioxygen + p-cumate <=> cis-5,6-dihydroxy-4-isopropylcyclohexa-1,3-dienecarboxylate + NAD(+) in the intracellular. R05247 (EC 1.13.11.-, 1.14.12.-), encoded by XC_1342. KEGG R05247.
- H(+) + NADH(2-) + acetyl-CoA(4-) <=> CoA + acetaldehyde + NAD(+) in the intracellular. acetaldehyde:NAD+ oxidoreductase (CoA-acetylating) (EC 1.2.1.10), encoded by MetaCyc_GCQG_2452_MONOMER or MetaCyc_GCQG_3449_MONOMER. KEGG R00228.
- 2-Hydroxy-cis-hex-2,4-dienoate + H2O <=> 4-hydroxy-2-oxohexanoate in the intracellular. R05297 (EC 4.2.1.132, 4.2.1.80), encoded by XC_0154. KEGG R05297, R05864.
- pyruvate + propanal <=> 4-hydroxy-2-oxohexanoate in the intracellular. R05298 (EC 4.1.3.-, 4.1.3.39), no gene assigned. KEGG R05298.